One subsystem of KBase model GCF_000235605.1, a genome-scale metabolic model of Desulfosporosinus orientis DSM 765: 4 reactions and 6 genes.
The model file names no subsystems; reactions are grouped by the subsystem or pathway that their identifiers have in BiGG, VMH, KEGG or MetaCyc, so a group may be only a fragment of its pathway.

1. myo-Inositol:NAD+ 2-oxidoreductase, EC 1.1.1.18
   NAD + L-Inositol <=> NADH + H+ + 2-Inosose  (cytosol)
   Genes: DESOR_RS25685
   KEGG R01183

2. dTTP:alpha-D-glucose-1-phosphate thymidylyltransferase, EC 2.7.7.24
   Glucose-1-phosphate + TTP <=> PPi + dTDPglucose  (cytosol)
   Genes: DESOR_RS24680 and DESOR_RS24655
   KEGG R02328

3. dTDPglucose 4,6-hydro-lyase, EC 4.2.1.46
   dTDPglucose => H2O + dTDP-4-oxo-6-deoxy-D-glucose  (cytosol)
   Genes: DESOR_RS24650 and DESOR_RS01755 and DESOR_RS24675
   KEGG R06513

4. ATP:D-glucose 6-phosphotransferase, EC 2.7.1.1, 2.7.1.2
   ATP + D-Glucose => ADP + H+ + D-glucose-6-phosphate  (cytosol)
   KEGG R00299

Subsystem: Streptomycin biosynthesis